Lysine degradation in an organism or community that the file does not name
Subsystem of bin15.fa_assembly.RAST.mdl (vicru93/Community-scale-metabolic-modelling-in-AD), a genome-scale metabolic model of an organism or community that the file does not name. It holds 4 reactions and 8 genes.
The model file names no subsystems; reactions are grouped by the subsystem or pathway that their identifiers have in BiGG, VMH, KEGG or MetaCyc, so a group may be only a fragment of its pathway.

reaction | equation | compartment | EC | gene rule | PMID
L-Lysine 2,3-aminomutase | L-Lysine <-> L-beta-Lysine | cytosol | 5.4.3.2 | bin15.fa_assembly.RAST.CDS.75_mRNA and bin15.fa_assembly.RAST.CDS.75 | -
(3S)-3,6-Diaminohexanoate 5,6-aminomutase | L-beta-Lysine <-> (3S,5S)-3,5-Diaminocaproate | cytosol | 5.4.3.3 | bin15.fa_assembly.RAST.CDS.948 and bin15.fa_assembly.RAST.CDS.947 | -
Butanoyl-CoA:acetoacetate CoA-transferase | Butyrate + Acetoacetyl-CoA -> Butyryl-CoA + Acetoacetate | cytosol | 2.8.3.9 | (bin15.fa_assembly.RAST.CDS.950 and bin15.fa_assembly.RAST.CDS.950_mRNA) or (bin15.fa_assembly.RAST.CDS.949 and bin15.fa_assembly.RAST.CDS.949_mRNA) | -
6-Amino-2-oxohexanoate cyclation | 2-Oxo-6-aminocaproate -> H2O + H+ + delta1-Piperideine-2-carboxylate | cytosol | - | - | -

Genes: bin15.fa_assembly.RAST.CDS.75_mRNA, bin15.fa_assembly.RAST.CDS.75, bin15.fa_assembly.RAST.CDS.950, bin15.fa_assembly.RAST.CDS.950_mRNA, bin15.fa_assembly.RAST.CDS.949, bin15.fa_assembly.RAST.CDS.949_mRNA, bin15.fa_assembly.RAST.CDS.948, bin15.fa_assembly.RAST.CDS.947